AGORA2 Bacillus cereus BAG3O 1: Geraniol degradation
Organism: Bacillus cereus BAG3O 1
3 reactions and 5 genes.

- Geranyl diphosphate + H2O ⇌ (3R)-Linalool + Diphosphate in the cytosol. geranyl-diphosphate diphosphate-lyase [(3R)-linalool-forming], encoded by KQ1_RS07435 or WP_000684767.1.
- H2O + NAD+ + trans-Citral ⇌ Geranic acid + 2 H+ + NADH in the cytosol. geranial:NAD+ oxidoreductase, encoded by KQ1_RS18915 or WP_000414854.1.
- 3-Hydroxy-5-methylhex-4-enoyl-CoA + NAD+ ⇌ 5-Methyl-3-oxo-4-hexenoyl-CoA + H+ + NADH in the cytosol. 3-hydroxy-5-methylhex-4-enoyl-CoA:NAD+ oxidoreductase, encoded by KQ1_RS27150.